Glycolysis/gluconeogenesis in Arcanobacterium haemolyticum DSM 20595
Subsystem of AGORA 1.03 Arcanobacterium haemolyticum DSM 20595, a genome-scale metabolic model of Arcanobacterium haemolyticum DSM 20595. It holds 23 reactions and 22 genes.

- ethanol + NAD+ <=> acetaldehyde + H+ + NADH in the cytosol. alcohol dehydrogenase (ethanol) (EC 1.1.1.1, 1.1.1.71), encoded by g.2746.peg.1576 or g.2746.peg.1576.
- D-Glycerate 2-phosphate <=> H2O + Phosphoenolpyruvate in the cytosol. Enolase (EC 4.2.1.11), encoded by 644284.3.peg.1476.
- ADP + H+ + Phosphoenolpyruvate => ATP + pyruvate in the cytosol. Pyruvate Kinase (EC 2.7.1.40), encoded by g.2746.peg.1156.
- (S)-lactate + NAD+ <=> H+ + NADH + pyruvate in the cytosol. L-Lactate Dehydrogenase (EC 1.1.1.27), encoded by g.2746.peg.529 or g.2746.peg.529.
- ATP + phosphate + pyruvate => AMP + H+ + Phosphoenolpyruvate + Diphosphate in the cytosol. Pyruvate,phosphate dikinase. (EC 2.7.9.1), encoded by g.2746.peg.465.
- ATP + D-Fructose 1-phosphate => ADP + D-Fructose 1,6-bisphosphate + H+ in the cytosol. fructose-1-phosphate kinase (EC 2.7.1.56), encoded by g.2746.peg.401.
- D-Fructose 1,6-bisphosphate <=> Dihydroxyacetone phosphate + Glyceraldehyde 3-phosphate in the cytosol. Fructose-Bisphosphate Aldolase (EC 4.1.2.13), encoded by 644284.3.peg.192.
- Dihydroxyacetone phosphate <=> Glyceraldehyde 3-phosphate in the cytosol. Triose-Phosphate Isomerase (EC 5.3.1.1), encoded by 644284.3.peg.863.
- Glyceraldehyde 3-phosphate + NAD+ + phosphate <=> 3-Phospho-D-glyceroyl phosphate + H+ + NADH in the cytosol. Glyceraldehyde-3-Phosphate Dehydrogenase (EC 1.2.1.12, 1.2.1.59), encoded by 644284.3.peg.865.
- 3-Phospho-D-glycerate + ATP <=> 3-Phospho-D-glyceroyl phosphate + ADP in the cytosol. Phosphoglycerate Kinase (EC 2.7.2.3), encoded by 644284.3.peg.864.
- ATP + D-Glucose 1-phosphate + H+ => ADP alpha-D-glucoside(2-) + Diphosphate in the cytosol. glucose-1-phosphate adenylyltransferase (EC 2.7.7.27), encoded by unknown gene and g.2746.peg.1176.
- D-glucose + triphosphate(5-) => D-Glucose 6-phosphate + H+ + Diphosphate in the cytosol. Polyphosphate glucokinase (EC 2.7.1.63), encoded by 644284.3.peg.1311 or 644284.3.peg.710.
- D-Glucose 6-phosphate <=> beta-D-glucose 6-phosphate in the cytosol. alpha-D-Glucose 6-phosphate ketol-isomerase (EC 5.1.3.15, 5.3.1.9), encoded by g.2746.peg.167.
- beta-D-glucose 6-phosphate <=> D-Fructose 6-phosphate in the cytosol. beta-D-Glucose 6-phosphate ketol-isomerase (EC 5.3.1.9), encoded by g.2746.peg.167.
- ATP + D-Fructose 6-phosphate => ADP + D-Fructose 1,6-bisphosphate + H+ in the cytosol. Phosphofructokinase (EC 2.7.1.11), encoded by 644284.3.peg.1261.
- D-Fructose 6-phosphate + Diphosphate => D-Fructose 1,6-bisphosphate + H+ + phosphate in the cytosol. Pyrophosphate--fructose 6-phosphate 1-phosphotransferase, beta subunit (EC 2.7.1.90), encoded by 644284.3.peg.736.
- D-Glucose 6-phosphate <=> D-Fructose 6-phosphate in the cytosol. Glucose-6-Phosphate Isomerase (EC 5.3.1.9), encoded by 644284.3.peg.1259.
- D-Glucose 1-phosphate <=> D-Glucose 6-phosphate in the cytosol. Phosphoglucomutase (EC 5.4.2.2, 5.4.2.5, 5.4.2.8), encoded by g.2746.peg.564.
- ATP + D-glucose => ADP + D-Glucose 6-phosphate + H+ in the cytosol. Hexokinase (D-Glucose:ATP) (EC 2.7.1.1, 2.7.1.2), no gene assigned.
- dihydrolipoamide + NAD+ => H+ + lipoamide + NADH in the cytosol. pyruvate dehydrogenase (dihydrolipoamide dehydrogenase), encoded by g.2746.peg.1490.
- GTP + Oxaloacetate => CO2 + GDP + Phosphoenolpyruvate in the cytosol. Phosphoenolpyruvate Carboxykinase (GTP), encoded by 644284.3.peg.201.
- ATP + D-Tagatose 6-phosphate => ADP + H+ + D-Tagatose 1,6-biphosphate in the cytosol. Phosphofructokinase (EC 2.7.1.11, 2.7.1.144, 2.7.1.56), encoded by g.2746.peg.1283 or g.2746.peg.401.
- D-Glycerate 2-phosphate <=> 3-Phospho-D-glycerate in the cytosol. Phosphoglycerate Mutase (EC 5.4.2.1, 5.4.2.11, 5.4.2.12), encoded by 644284.3.peg.1621.

Genes: g.2746.peg.1576, 644284.3.peg.1476, 644284.3.peg.192, g.2746.peg.401, g.2746.peg.167, 644284.3.peg.865, g.2746.peg.1176, 644284.3.peg.1311, 644284.3.peg.710, g.2746.peg.529, g.2746.peg.1490, 644284.3.peg.201, 644284.3.peg.1261, 644284.3.peg.736, g.2746.peg.1283, 644284.3.peg.1259, 644284.3.peg.864, 644284.3.peg.1621, g.2746.peg.564, g.2746.peg.465, g.2746.peg.1156, 644284.3.peg.863